Transport, Inner Membrane in Veillonella magna DSM 19857
Subsystem of EMBL GEMs Veillonella magna DSM 19857, a genome-scale metabolic model of Veillonella magna DSM 19857. It holds 98 reactions and 55 genes.
The model file names no subsystems; reactions are grouped by the subsystem or pathway that their identifiers have in BiGG, VMH, KEGG or MetaCyc, so a group may be only a fragment of its pathway.

1. 1,2 diacylglycerol transport via flipping (periplasm to cytoplasm, n-C16:1)
   1,2-Diacyl-sn-glycerol (dihexadec-9-enoyl, n-C16:1) [periplasm] => 1,2-Diacyl-sn-glycerol (dihexadec-9-enoyl, n-C16:1) [cytosol]

2. 2-Acyl-sn-glycero-3-phosphatidate (n-C16:1) transporter via facilitated diffusion (periplasm)
   2-hexadec-9-enoyl-sn-glycerol 3-phosphate [periplasm] => 2-hexadec-9-enoyl-sn-glycerol 3-phosphate [cytosol]

3. 2-Acyl-sn-glycero-3-phosphoglycerol (n-C12:0) transporter via facilitated diffusion (periplasm)
   2-Acyl-sn-glycero-3-phosphoglycerol (n-C12:0) [periplasm] => 2-Acyl-sn-glycero-3-phosphoglycerol (n-C12:0) [cytosol]

4. 2-Acyl-sn-glycero-3-phosphoglycerol (n-C14:0) transporter via facilitated diffusion (periplasm)
   2-Acyl-sn-glycero-3-phosphoglycerol (n-C14:0) [periplasm] => 2-Acyl-sn-glycero-3-phosphoglycerol (n-C14:0) [cytosol]

5. 2-Acyl-sn-glycero-3-phosphoglycerol (n-C16:0) transporter via facilitated diffusion (periplasm)
   2-Acyl-sn-glycero-3-phosphoglycerol (n-C16:0) [periplasm] => 2-Acyl-sn-glycero-3-phosphoglycerol (n-C16:0) [cytosol]

6. 2-Acyl-sn-glycero-3-phosphoglycerol (n-C18:0) transporter via facilitated diffusion (periplasm)
   2-Acyl-sn-glycero-3-phosphoglycerol (n-C18:0) [periplasm] => 2-Acyl-sn-glycero-3-phosphoglycerol (n-C18:0) [cytosol]

7. 2DHGLCNkt tpp
   H+ [periplasm] + 2-Dehydro-D-gluconate [periplasm] => H+ [cytosol] + 2-Dehydro-D-gluconate [cytosol]

8. 3OXOADPt LPAREN pp RPAREN
   H+ [periplasm] + 3-Oxoadipate [periplasm] <=> H+ [cytosol] + 3-Oxoadipate [cytosol]

9. 4 hydroxyphenylacetate transport in via proton symport periplasm
   H+ [periplasm] + 4-Hydroxyphenylacetate [periplasm] => H+ [cytosol] + 4-Hydroxyphenylacetate [cytosol]
   Genes: WP_028255075.1 or WP_083963079.1

10. Adenine transport via proton symport (reversible) (periplasm)
   Adenine [periplasm] + H+ [periplasm] <=> Adenine [cytosol] + H+ [cytosol]
   Genes: WP_028255078.1 or WP_028256108.1

11. L-alanine transport in via proton symport (periplasm)
   L-Alanine [periplasm] + H+ [periplasm] => L-Alanine [cytosol] + H+ [cytosol]
   Genes: WP_051245702.1

12. L-alanine transport in via sodium symport (periplasm)
   L-Alanine [periplasm] + Sodium [periplasm] => L-Alanine [cytosol] + Sodium [cytosol]
   Genes: WP_028254453.1 or WP_028255534.1

13. L-arabinose transport via ABC system (periplasm), EC 3.6.3.17
   ATP [cytosol] + H2O [cytosol] + L-Arabinose [periplasm] => ADP [cytosol] + L-Arabinose [cytosol] + H+ [cytosol] + Phosphate [cytosol]

14. L-arabinose transport via proton symport (periplasm)
   L-Arabinose [periplasm] + H+ [periplasm] <=> L-Arabinose [cytosol] + H+ [cytosol]
   Genes: WP_083963083.1

15. L-asparagine reversible transport via proton symport (periplasm)
   L-Asparagine [periplasm] + H+ [periplasm] <=> L-Asparagine [cytosol] + H+ [cytosol]

16. L-asparate transport via proton symport (3 H) (periplasm)
   L-Aspartate [periplasm] + 3 H+ [periplasm] => L-Aspartate [cytosol] + 3 H+ [cytosol]
   Genes: WP_028255463.1

17. Beta-alanine transport in via proton symport (periplasm)
   Beta-Alanine [periplasm] + H+ [periplasm] => Beta-Alanine [cytosol] + H+ [cytosol]
   Genes: WP_051245702.1

18. Copper transport via ABC system (periplasm), EC 3.6.3.4
   ATP [cytosol] + H2O [cytosol] + Cu2+ [periplasm] => ADP [cytosol] + Cu2+ [cytosol] + H+ [cytosol] + Phosphate [cytosol]
   Genes: WP_028254728.1 and WP_028254729.1 and WP_038155002.1

19. D-alanine transport in via proton symport (periplasm)
   D-Alanine [periplasm] + H+ [periplasm] => D-Alanine [cytosol] + H+ [cytosol]
   Genes: WP_051245702.1

20. D-serine transport in via proton symport (periplasm)
   H+ [periplasm] + D-Serine [periplasm] => H+ [cytosol] + D-Serine [cytosol]
   Genes: WP_051245702.1

21. Iron (II) transport via ABC system (GTP) (periplasm)
   GTP [cytosol] + H2O [cytosol] + Fe2+ [periplasm] => Fe2+ [cytosol] + GDP [cytosol] + H+ [cytosol] + Phosphate [cytosol]
   Genes: WP_028256018.1

22. Iron (III) transport via ABC system (GTP) (periplasm)
   GTP [cytosol] + H2O [cytosol] + Fe3+ [periplasm] => Fe3+ [cytosol] + GDP [cytosol] + H+ [cytosol] + Phosphate [cytosol]
   Genes: WP_028256018.1

23. L-fucose transport via proton symport (periplasm)
   L-Fucose [periplasm] + H+ [periplasm] <=> L-Fucose [cytosol] + H+ [cytosol]
   Genes: WP_051245818.1

24. Fumarate transport via proton symport (3 H) (periplasm)
   Fumarate [periplasm] + 3 H+ [periplasm] => Fumarate [cytosol] + 3 H+ [cytosol]
   Genes: WP_028255382.1 or WP_028255463.1 or WP_028255511.1

25. Succinate:fumarate antiporter (periplasm)
   Succinate [cytosol] + Fumarate [periplasm] <=> Fumarate [cytosol] + Succinate [periplasm]
   Genes: WP_028255382.1 or WP_028255463.1 or WP_028255511.1

26. Succintate transport via proton symport (3 H) (periplasm)
   3 H+ [periplasm] + Succinate [periplasm] => 3 H+ [cytosol] + Succinate [cytosol]
   Genes: WP_028255463.1

27. Citrate transport via succinate antiport (periplasm)
   Succinate [cytosol] + Citrate [periplasm] => Citrate [cytosol] + Succinate [periplasm]
   Genes: WP_028254840.1

28. Tartrate/succinate antiporter (periplasm)
   Succinate [cytosol] + L-tartrate [periplasm] <=> L-tartrate [cytosol] + Succinate [periplasm]
   Genes: WP_028254840.1

29. D-galactonate transport via proton symport (periplasm)
   D-Galactonate [periplasm] + H+ [periplasm] => D-Galactonate [cytosol] + H+ [cytosol]
   Genes: WP_083963038.1

30. D-galacturonate transport via proton symport, reversible (periplasm)
   D-Galacturonate [periplasm] + H+ [periplasm] <=> D-Galacturonate [cytosol] + H+ [cytosol]
   Genes: WP_028256023.1

31. D-gluconate transport via proton symport, reversible (periplasm)
   D-Gluconate [periplasm] + H+ [periplasm] <=> D-Gluconate [cytosol] + H+ [cytosol]
   Genes: WP_028254643.1 or Q5873_RS02120 [WP_028255881_1]

32. D-glucuronate transport via proton symport, reversible (periplasm)
   D-Glucuronate [periplasm] + H+ [periplasm] <=> D-Glucuronate [cytosol] + H+ [cytosol]
   Genes: WP_028256023.1

33. L-glutamine transport via ABC system (periplasm), EC 3.6.3.21
   ATP [cytosol] + H2O [cytosol] + L-Glutamine [periplasm] => ADP [cytosol] + L-Glutamine [cytosol] + H+ [cytosol] + Phosphate [cytosol]
   Genes: (WP_028254480.1 and Q5873_RS01650 [WP_028255974_1]) or (WP_028255973.1 and Q5873_RS01650 [WP_028255974_1] and WP_051245737.1)

34. Na+/glutamate symport (periplasm)
   L-Glutamate [periplasm] + Sodium [periplasm] => L-Glutamate [cytosol] + Sodium [cytosol]
   Genes: WP_051245912.1

35. Sn-Glycerol 3-phosphate transport via ABC system (periplasm), EC 3.6.3.20
   ATP [cytosol] + H2O [cytosol] + Glycerol 3-phosphate [periplasm] => ADP [cytosol] + Glycerol 3-phosphate [cytosol] + H+ [cytosol] + Phosphate [cytosol]

36. Glycine transport in via proton symport (periplasm)
   Glycine [periplasm] + H+ [periplasm] => Glycine [cytosol] + H+ [cytosol]
   Genes: WP_051245702.1

37. Glycine transport in via sodium symport (periplasm)
   Glycine [periplasm] + Sodium [periplasm] => Glycine [cytosol] + Sodium [cytosol]
   Genes: WP_028254453.1 or WP_028255534.1

38. Guanine transport in via proton symport (periplasm)
   Guanine [periplasm] + H+ [periplasm] => Guanine [cytosol] + H+ [cytosol]
   Genes: WP_028254573.1 or WP_028256108.1

39. H2O transport via diffusion (periplasm)
   H2O [periplasm] <=> H2O [cytosol]
   Genes: none (spontaneous)

40. L-histidine transport via ABC system (periplasm), EC 3.6.3.21
   ATP [cytosol] + H2O [cytosol] + L-Histidine [periplasm] => ADP [cytosol] + H+ [cytosol] + L-Histidine [cytosol] + Phosphate [cytosol]
   Genes: WP_028254480.1 and Q5873_RS01650 [WP_028255974_1]

41. L-histidine reversible transport via proton symport (periplasm)
   H+ [periplasm] + L-Histidine [periplasm] <=> H+ [cytosol] + L-Histidine [cytosol]
   Genes: WP_051245750.1

42. Hypoxanthine transport in via proton symport (periplasm)
   H+ [periplasm] + Hypoxanthine [periplasm] => H+ [cytosol] + Hypoxanthine [cytosol]
   Genes: WP_028254573.1

43. L-idonate transport via proton symport, reversible (periplasm), EC 3.6.3
   H+ [periplasm] + L-Idonate [periplasm] <=> H+ [cytosol] + L-Idonate [cytosol]
   Genes: WP_028254643.1

44. Na+/myo-inositol symporter (periplasm)
   Myo-Inositol [periplasm] + Sodium [periplasm] => Myo-Inositol [cytosol] + Sodium [cytosol]
   Genes: WP_028254649.1

45. KDO(2)-lipid IV A transport via ABC system (periplasm)
   ATP [cytosol] + H2O [cytosol] + KDO(2)-lipid IV(A) [cytosol] => ADP [cytosol] + H+ [cytosol] + Phosphate [cytosol] + KDO(2)-lipid IV(A) [periplasm]
   Genes: WP_028255052.1 or WP_051245895.1

46. Malate transport via proton symport (3 H) (periplasm)
   3 H+ [periplasm] + L-Malate [periplasm] => 3 H+ [cytosol] + L-Malate [cytosol]
   Genes: WP_028255463.1

47. Phosphatidate transport via ABC system (n-C12:0, periplasm)
   ATP [cytosol] + H2O [cytosol] + 1,2-didodecanoyl-sn-glycerol 3-phosphate [cytosol] => ADP [cytosol] + H+ [cytosol] + Phosphate [cytosol] + 1,2-didodecanoyl-sn-glycerol 3-phosphate [periplasm]
   Genes: WP_028255052.1 or WP_051245895.1

48. Phosphatidate transport via ABC system (n-C14:0, periplasm)
   ATP [cytosol] + H2O [cytosol] + 1,2-ditetradecanoyl-sn-glycerol 3-phosphate [cytosol] => ADP [cytosol] + H+ [cytosol] + Phosphate [cytosol] + 1,2-ditetradecanoyl-sn-glycerol 3-phosphate [periplasm]
   Genes: WP_028255052.1 or WP_051245895.1

49. Phosphatidate transport via ABC system (n-C14:1, periplasm)
   ATP [cytosol] + H2O [cytosol] + 1,2-ditetradec-7-enoyl-sn-glycerol 3-phosphate [cytosol] => ADP [cytosol] + H+ [cytosol] + Phosphate [cytosol] + 1,2-ditetradec-7-enoyl-sn-glycerol 3-phosphate [periplasm]
   Genes: WP_028255052.1 or WP_051245895.1

50. Phosphatidate transport via ABC system (n-C16:0, periplasm)
   ATP [cytosol] + H2O [cytosol] + 1,2-dihexadecanoyl-sn-glycerol 3-phosphate [cytosol] => ADP [cytosol] + H+ [cytosol] + Phosphate [cytosol] + 1,2-dihexadecanoyl-sn-glycerol 3-phosphate [periplasm]
   Genes: WP_028255052.1 or WP_051245895.1

51. Phosphatidate transport via ABC system (n-C16:1, periplasm)
   ATP [cytosol] + H2O [cytosol] + 1,2-dihexadec-9-enoyl-sn-glycerol 3-phosphate [cytosol] => ADP [cytosol] + H+ [cytosol] + Phosphate [cytosol] + 1,2-dihexadec-9-enoyl-sn-glycerol 3-phosphate [periplasm]
   Genes: WP_028255052.1 or WP_051245895.1

52. Phosphatidate transport via ABC system (n-C18:0, periplasm)
   ATP [cytosol] + H2O [cytosol] + 1,2-dioctadecanoyl-sn-glycerol 3-phosphate [cytosol] => ADP [cytosol] + H+ [cytosol] + Phosphate [cytosol] + 1,2-dioctadecanoyl-sn-glycerol 3-phosphate [periplasm]
   Genes: WP_028255052.1 or WP_051245895.1

53. Phosphatidate transport via ABC system (n-C18:1, periplasm)
   ATP [cytosol] + H2O [cytosol] + 1,2-dioctadec-11-enoyl-sn-glycerol 3-phosphate [cytosol] => ADP [cytosol] + H+ [cytosol] + Phosphate [cytosol] + 1,2-dioctadec-11-enoyl-sn-glycerol 3-phosphate [periplasm]
   Genes: WP_028255052.1 or WP_051245895.1

54. Phosphatidylethanolamine transport via ABC system (n-C12:0, periplasm)
   ATP [cytosol] + H2O [cytosol] + Phosphatidylethanolamine (didodecanoyl, n-C12:0) [cytosol] => ADP [cytosol] + H+ [cytosol] + Phosphate [cytosol] + Phosphatidylethanolamine (didodecanoyl, n-C12:0) [periplasm]
   Genes: WP_028255052.1 or WP_051245895.1 or WP_051245896.1

55. Phosphatidylethanolamine transport via ABC system (n-C14:0, periplasm)
   ATP [cytosol] + H2O [cytosol] + Phosphatidylethanolamine (ditetradecanoyl, n-C14:0) [cytosol] => ADP [cytosol] + H+ [cytosol] + Phosphate [cytosol] + Phosphatidylethanolamine (ditetradecanoyl, n-C14:0) [periplasm]
   Genes: WP_028255052.1 or WP_051245895.1

56. Phosphatidylethanolamine transport via ABC system (n-C14:1, periplasm)
   ATP [cytosol] + H2O [cytosol] + Phosphatidylethanolamine (ditetradec-7-enoyl, n-C14:1) [cytosol] => ADP [cytosol] + H+ [cytosol] + Phosphate [cytosol] + Phosphatidylethanolamine (ditetradec-7-enoyl, n-C14:1) [periplasm]
   Genes: WP_028255052.1 or WP_051245895.1

57. Phosphatidylethanolamine transport via ABC system (n-C16:0, periplasm)
   ATP [cytosol] + H2O [cytosol] + Phosphatidylethanolamine (dihexadecanoyl, n-C16:0) [cytosol] => ADP [cytosol] + H+ [cytosol] + Phosphate [cytosol] + Phosphatidylethanolamine (dihexadecanoyl, n-C16:0) [periplasm]
   Genes: WP_028255052.1 or WP_051245895.1 or WP_051245896.1

58. Phosphatidylethanolamine transport via ABC system (n-C16:1, periplasm)
   ATP [cytosol] + H2O [cytosol] + Phosphatidylethanolamine (dihexadec-9enoyl, n-C16:1) [cytosol] => ADP [cytosol] + H+ [cytosol] + Phosphate [cytosol] + Phosphatidylethanolamine (dihexadec-9enoyl, n-C16:1) [periplasm]
   Genes: WP_028255052.1 or WP_051245895.1 or WP_051245896.1

59. Phosphatidylethanolamine transport via ABC system (n-C18:0, periplasm)
   ATP [cytosol] + H2O [cytosol] + Phosphatidylethanolamine (dioctadecanoyl, n-C18:0) [cytosol] => ADP [cytosol] + H+ [cytosol] + Phosphate [cytosol] + Phosphatidylethanolamine (dioctadecanoyl, n-C18:0) [periplasm]
   Genes: WP_028255052.1 or WP_051245895.1 or WP_051245896.1

60. Phosphatidylethanolamine transport via ABC system (n-C18:1, periplasm)
   ATP [cytosol] + H2O [cytosol] + Phosphatidylethanolamine (dioctadec-11-enoyl, n-C18:1) [cytosol] => ADP [cytosol] + H+ [cytosol] + Phosphate [cytosol] + Phosphatidylethanolamine (dioctadec-11-enoyl, n-C18:1) [periplasm]
   Genes: WP_028255052.1 or WP_051245895.1 or WP_051245896.1

61. Phosphatidylglycerol transport via ABC system (n-C12:0, periplasm)
   ATP [cytosol] + H2O [cytosol] + Phosphatidylglycerol (didodecanoyl, n-C12:0) [cytosol] => ADP [cytosol] + H+ [cytosol] + Phosphate [cytosol] + Phosphatidylglycerol (didodecanoyl, n-C12:0) [periplasm]
   Genes: WP_028255052.1 or WP_051245895.1

62. Phosphatidylglycerol transport via ABC system (n-C14:0, periplasm)
   ATP [cytosol] + H2O [cytosol] + Phosphatidylglycerol (ditetradecanoyl, n-C14:0) [cytosol] => ADP [cytosol] + H+ [cytosol] + Phosphate [cytosol] + Phosphatidylglycerol (ditetradecanoyl, n-C14:0) [periplasm]
   Genes: WP_028255052.1 or WP_051245895.1

63. Phosphatidylglycerol transport via ABC system (n-C14:1, periplasm)
   ATP [cytosol] + H2O [cytosol] + Phosphatidylglycerol (ditetradec-7-enoyl, n-C14:1) [cytosol] => ADP [cytosol] + H+ [cytosol] + Phosphate [cytosol] + Phosphatidylglycerol (ditetradec-7-enoyl, n-C14:1) [periplasm]
   Genes: WP_028255052.1 or WP_051245895.1

64. Phosphatidylglycerol transport via ABC system (n-C16:0, periplasm)
   ATP [cytosol] + H2O [cytosol] + Phosphatidylglycerol (dihexadecanoyl, n-C16:0) [cytosol] => ADP [cytosol] + H+ [cytosol] + Phosphate [cytosol] + Phosphatidylglycerol (dihexadecanoyl, n-C16:0) [periplasm]
   Genes: WP_028255052.1 or WP_051245895.1

65. Phosphatidylglycerol transport via ABC system (n-C16:1, periplasm)
   ATP [cytosol] + H2O [cytosol] + Phosphatidylglycerol (dihexadec-9-enoyl, n-C16:1) [cytosol] => ADP [cytosol] + H+ [cytosol] + Phosphate [cytosol] + Phosphatidylglycerol (dihexadec-9-enoyl, n-C16:1) [periplasm]
   Genes: WP_028255052.1 or WP_051245895.1

66. Phosphatidylglycerol transport via ABC system (n-C18:0, periplasm)
   ATP [cytosol] + H2O [cytosol] + Phosphatidylglycerol (dioctadecanoyl, n-C18:0) [cytosol] => ADP [cytosol] + H+ [cytosol] + Phosphate [cytosol] + Phosphatidylglycerol (dioctadecanoyl, n-C18:0) [periplasm]
   Genes: WP_028255052.1 or WP_051245895.1

67. Phosphatidylglycerol transport via ABC system (n-C18:1, periplasm)
   ATP [cytosol] + H2O [cytosol] + Phosphatidylglycerol (dioctadec-11-enoyl, n-C18:1) [cytosol] => ADP [cytosol] + H+ [cytosol] + Phosphate [cytosol] + Phosphatidylglycerol (dioctadec-11-enoyl, n-C18:1) [periplasm]
   Genes: WP_028255052.1 or WP_051245895.1

68. Phosphatidylglycerophosphate transport via ABC system (n-C18:1, periplasm)
   ATP [cytosol] + H2O [cytosol] + Phosphatidylglycerophosphate (dioctadec-11-enoyl, n-C18:1) [cytosol] => ADP [cytosol] + H+ [cytosol] + Phosphate [cytosol] + Phosphatidylglycerophosphate (dioctadec-11-enoyl, n-C18:1) [periplasm]
   Genes: WP_028255052.1 or WP_051245895.1 or WP_051245896.1

69. Protoheme transport via ABC system (periplasm), EC 3.6.3.41
   ATP [cytosol] + H2O [cytosol] + Protoheme [cytosol] => ADP [cytosol] + H+ [cytosol] + Phosphate [cytosol] + Protoheme [periplasm]
   Genes: secD [WP_028254695_1] and yajC [WP_028254697_1] and WP_028254698.1

70. L-phenylalanine reversible transport via proton symport (periplasm)
   H+ [periplasm] + L-Phenylalanine [periplasm] <=> H+ [cytosol] + L-Phenylalanine [cytosol]
   Genes: WP_051245750.1 or WP_071838077.1

71. Na+/Propionate symporter (periplasm)
   Sodium [periplasm] + Propionate (n-C3:0) [periplasm] => Sodium [cytosol] + Propionate (n-C3:0) [cytosol]
   Genes: WP_028255496.1

72. L-proline reversible transport via proton symport (periplasm)
   H+ [periplasm] + L-Proline [periplasm] <=> H+ [cytosol] + L-Proline [cytosol]

73. Na+/Proline-L symporter (periplasm)
   Sodium [periplasm] + L-Proline [periplasm] => Sodium [cytosol] + L-Proline [cytosol]
   Genes: WP_028255496.1

74. Putrescine/ornithine antiporter (periplasm)
   Ornithine [cytosol] + Putrescine [periplasm] <=> Putrescine [cytosol] + Ornithine [periplasm]
   Genes: WP_028254873.1

75. Putrescine transport in via proton symport
   H+ [periplasm] + Putrescine [periplasm] => H+ [cytosol] + Putrescine [cytosol]
   Genes: WP_028254873.1

76. L-serine reversible transport via proton symport (periplasm)
   H+ [periplasm] + L-Serine [periplasm] <=> H+ [cytosol] + L-Serine [cytosol]
   Genes: WP_038155076.1

77. L-serine via sodium symport (periplasm)
   Sodium [periplasm] + L-Serine [periplasm] => Sodium [cytosol] + L-Serine [cytosol]
   Genes: WP_028255289.1

78. L-threonine reversible transport via proton symport (periplasm)
   H+ [periplasm] + L-Threonine [periplasm] <=> H+ [cytosol] + L-Threonine [cytosol]

79. L-threonine  via sodium symport (periplasm)
   Sodium [periplasm] + L-Threonine [periplasm] => Sodium [cytosol] + L-Threonine [cytosol]
   Genes: WP_028255289.1

80. L-tryptophan reversible transport via proton symport (periplasm)
   H+ [periplasm] + L-Tryptophan [periplasm] <=> H+ [cytosol] + L-Tryptophan [cytosol]
   Genes: WP_051245750.1

81. L-tyrosine reversible transport via proton symport (periplasm)
   H+ [periplasm] + L-Tyrosine [periplasm] <=> H+ [cytosol] + L-Tyrosine [cytosol]
   Genes: WP_051245750.1 or WP_071838077.1

82. Uracil transport in via proton symport (periplasm)
   H+ [periplasm] + Uracil [periplasm] => H+ [cytosol] + Uracil [cytosol]
   Genes: uraA [WP_028254584_1]

83. Xanthine transport in via proton symport (periplasm)
   H+ [periplasm] + Xanthine [periplasm] => H+ [cytosol] + Xanthine [cytosol]
   Genes: WP_028256108.1

84. L-arginine transport via ABC system (periplasm), EC 3.6.3.21
   ATP [cytosol] + H2O [cytosol] + L-Arginine [periplasm] => ADP [cytosol] + L-Arginine [cytosol] + H+ [cytosol] + Phosphate [cytosol]
   Genes: WP_028254480.1 and Q5873_RS01650 [WP_028255974_1]

85. L-arginine transport out via proton antiport (cytoplasm to periplasm)
   L-Arginine [cytosol] + H+ [periplasm] => H+ [cytosol] + L-Arginine [periplasm]
   Genes: WP_028254958.1

86. Arsenate reversible transport via symport (periplasm)
   H+ [periplasm] + Arsenate [periplasm] <=> Arsenate [cytosol] + H+ [cytosol]
   Genes: WP_028254978.1

87. Arsenate transporter via sodium antiport (periplasm)
   Arsenate [cytosol] + Sodium [periplasm] => Sodium [cytosol] + Arsenate [periplasm]

88. L-cysteine uptake via ABC system (periplasm), EC 3.6.3.21
   ATP [cytosol] + H2O [cytosol] + L-Cysteine [periplasm] => ADP [cytosol] + L-Cysteine [cytosol] + H+ [cytosol] + Phosphate [cytosol]
   Genes: Q5873_RS02860 [WP_028254478_1] and WP_028254480.1 and Q5873_RS02865 [WP_038154596_1]

89. L-cysteine export via facilitated transport
   L-Cysteine [cytosol] => L-Cysteine [periplasm]
   Genes: WP_028254868.1

90. D-arabinose transport via proton symport (periplasm)
   H+ [periplasm] + D Arabinose [periplasm] => H+ [cytosol] + D Arabinose [cytosol]
   Genes: WP_083963083.1

91. D-arabinose transport via proton antiport (periplasm)
   H+ [periplasm] + D Arabinose [cytosol] => H+ [cytosol] + D Arabinose [periplasm]
   Genes: WP_028255472.1

92. Glutathione export via ABC system (cytoplasm to periplasm)
   ATP [cytosol] + Reduced glutathione [cytosol] + H2O [cytosol] => ADP [cytosol] + H+ [cytosol] + Phosphate [cytosol] + Reduced glutathione [periplasm]
   Genes: WP_051245895.1

93. Reduced glutathione via ABC system (periplasm)
   ATP [cytosol] + H2O [cytosol] + Reduced glutathione [periplasm] => ADP [cytosol] + Reduced glutathione [cytosol] + H+ [cytosol] + Phosphate [cytosol]
   Genes: WP_028254854.1 and WP_038155162.1 and Q5873_RS07005 [WP_051245682_1] and WP_083963085.1

94. Indole transport via proton symport, irreversible (periplasm)
   H+ [cytosol] + Indole [cytosol] => H+ [periplasm] + Indole [periplasm]
   Genes: Q5873_RS03785 [WP_028256032_1] or (WP_028256031.1 and Q5873_RS03785 [WP_028256032_1]) or (WP_028255036.1 and WP_028256031.1 and Q5873_RS03785 [WP_028256032_1])

95. Indole transport via proton symport, reversible (periplasm)
   H+ [periplasm] + Indole [periplasm] <=> H+ [cytosol] + Indole [cytosol]

96. L-lysine transport via ABC system (periplasm), EC 3.6.3.21
   ATP [cytosol] + H2O [cytosol] + L-Lysine [periplasm] => ADP [cytosol] + H+ [cytosol] + L-Lysine [cytosol] + Phosphate [cytosol]
   Genes: WP_028254480.1 and Q5873_RS01650 [WP_028255974_1]

97. L-lysine transport out via proton antiport (cytoplasm to periplasm)
   L-Lysine [cytosol] + H+ [periplasm] => H+ [cytosol] + L-Lysine [periplasm]
   Genes: WP_028254958.1

98. L-lysine transport in via proton symport (periplasm)
   H+ [periplasm] + L-Lysine [periplasm] => H+ [cytosol] + L-Lysine [cytosol]
   Genes: Q5873_RS09485 [WP_028255513_1]